Peptide metabolism in Homo sapiens (part 1 of 2)
Subsystem of blankName (saracardoso/Metabolic_Models), a genome-scale metabolic model of Homo sapiens. It holds 242 reactions.

1. Metabolism (Formation/Degradation) of AlaArgCys (MAR10981)
   2 H2O + Alanyl-Arginyl-Cysteine => alanine + arginine + cysteine  (cytosol) Closed in the default model.

2. Metabolism (Formation/Degradation) of ArgAlaAla (MAR10987)
   arginine + D-alanyl-D-alanine => H2O + Arginyl-Alanyl-Alanine  (cytosol) Closed in the default model.

3. Metabolism (Formation/Degradation) of ArgGlyGly (MAR10997)
   arginine + Glycyl-Glycine => H2O + Arginyl-Glycyl-Glycine  (cytosol) Closed in the default model.

4. Metabolism (Formation/Degradation) of AlaArgGly (MAR10982)
   2 H2O + Alanyl-Arginyl-Glycine => alanine + arginine + glycine  (cytosol) Closed in the default model.

5. Metabolism (Formation/Degradation) of AlaAsnLeu (MAR10983)
   2 H2O + Alanyl-Asparaginyl-Leucine => alanine + asparagine + leucine  (cytosol) Closed in the default model.

6. Metabolism (Formation/Degradation) of AlaGlyLys (MAR10984)
   2 H2O + Alanyl-Glycyl-Lysine => alanine + glycine + lysine  (cytosol) Closed in the default model.

7. Metabolism (Formation/Degradation) of AlaHisAla (MAR10985)
   2 H2O + Alanyl-Histidyl-Alanine => 2 alanine + histidine  (cytosol) Closed in the default model.

8. Metabolism (Formation/Degradation) of AlaLysThr (MAR10986)
   2 H2O + Alanyl-Lysine-Threonine => alanine + lysine + threonine  (cytosol) Closed in the default model.

9. Metabolism (Formation/Degradation) of ArgAlaPhe (MAR10988)
   2 H2O + Arginyl-Alanine-Phenylalanine => alanine + arginine + phenylalanine  (cytosol) Closed in the default model.

10. Metabolism (Formation/Degradation) of ArgAlaThr (MAR10989)
   2 H2O + Arginyl-Alanyl-Threonine => alanine + arginine + threonine  (cytosol) Closed in the default model.

11. Metabolism (Formation/Degradation) of ArgArg (MAR10990)
   H2O + Arginyl-Arginine => 2 arginine  (cytosol) Closed in the default model.

12. Metabolism (Formation/Degradation) of ArgArgLys (MAR10991)
   2 H2O + Arginyl-Arginyl-Lysine => 2 arginine + lysine  (cytosol) Closed in the default model.

13. Metabolism (Formation/Degradation) of ArgArgMet (MAR10992)
   2 H2O + Arginyl-Arginyl-Metheonine => 2 arginine + methionine  (cytosol) Closed in the default model.

14. Metabolism (Formation/Degradation) of ArgCysGly (MAR10993)
   2 H2O + Arginyl-Cystinyl-Glycine => arginine + cysteine + glycine  (cytosol) Closed in the default model.

15. Metabolism (Formation/Degradation) of ArgCysSer (MAR10994)
   2 H2O + Arginyl-Cystinyl-Serine => arginine + cysteine + serine  (cytosol) Closed in the default model.

16. Metabolism (Formation/Degradation) of ArgGluGlu (MAR10995)
   2 H2O + Arginyl-Glutamyl-Glutamate => arginine + 2 glutamate  (cytosol) Closed in the default model.

17. Metabolism (Formation/Degradation) of ArgGluPro (MAR10996)
   2 H2O + Arginyl-Glutamyl-Proline => arginine + glutamate + proline  (cytosol) Closed in the default model.

18. Metabolism (Formation/Degradation) of ArgHisThr (MAR10998)
   2 H2O + Arginyl-Histidyl-Threonine => arginine + histidine + threonine  (cytosol) Closed in the default model.

19. Metabolism (Formation/Degradation) of ArgLeuPhe (MAR10999)
   2 H2O + Arginyl-Leucyl-Phenylalanine => arginine + leucine + phenylalanine  (cytosol) Closed in the default model.

20. Metabolism (Formation/Degradation) of ArgLysAsp (MAR11000)
   2 H2O + Arginyl-Lysyl-Aspartate => arginine + aspartate + lysine  (cytosol) Closed in the default model.

21. Metabolism (Formation/Degradation) of ArgPheArg (MAR11001)
   2 H2O + Arginyl-Phenylalanine-Arginine => 2 arginine + phenylalanine  (cytosol) Closed in the default model.

22. Metabolism (Formation/Degradation) of ArgProMet (MAR11002)
   2 H2O + Arginyl-Prolyl-Methionine => arginine + methionine + proline  (cytosol) Closed in the default model.

23. Metabolism (Formation/Degradation) of ArgProThr (MAR11003)
   2 H2O + Arginyl-Prolyl-Threonine => arginine + proline + threonine  (cytosol) Closed in the default model.

24. Metabolism (Formation/Degradation) of ArgSerSer (MAR11004)
   2 H2O + Arginyl-Seryl-Serine => arginine + 2 serine  (cytosol) Closed in the default model.

25. Metabolism (Formation/Degradation) of ArgtyrVal (MAR11005)
   2 H2O + Argtyrval => arginine + tyrosine + valine  (cytosol) Closed in the default model.

26. Metabolism (Formation/Degradation) of ArgValCys (MAR11006)
   2 H2O + Arginyl-Valyl-Cysteine => arginine + cysteine + valine  (cytosol) Closed in the default model.

27. Metabolism (Formation/Degradation) of ArgValTrp (MAR11007)
   2 H2O + Arginyl-Valyl-Tryptophan => arginine + tryptophan + valine  (cytosol) Closed in the default model.

28. Metabolism (Formation/Degradation) of TrpGlyLeu (MAR11177)
   tryptophan + Glycylleucine => H2O + Tryptophanyl-Glycyl-Leucine  (cytosol) Closed in the default model.

29. Metabolism (Formation/Degradation) of TrpGlyPhe (MAR11178)
   tryptophan + Glycyl-Phenylalanine => H2O + Tryptophanyl-Glycyl-Phenylalanine  (cytosol) Closed in the default model.

30. Metabolism (Formation/Degradation) of TrpProGly (MAR11188)
   tryptophan + L-Prolinylglycine => H+ + H2O + Tryptophanyl-Prolyl-Glycine  (cytosol) Closed in the default model.

31. Metabolism (Formation/Degradation) of AsnAsnArg (MAR11008)
   2 H2O + Asparaginyl-Asparaginyl-Arginine => arginine + 2 asparagine  (cytosol) Closed in the default model.

32. Metabolism (Formation/Degradation) of AsnCysCys (MAR11009)
   2 H2O + Asparaginyl-Cysteinyl-Cysteine => asparagine + 2 cysteine  (cytosol) Closed in the default model.

33. Metabolism (Formation/Degradation) of AsnMetPro (MAR11010)
   2 H2O + Asparaginyl-Methionyl-Proline => asparagine + methionine + proline  (cytosol) Closed in the default model.

34. Metabolism (Formation/Degradation) of AsnPheAsp (MAR11011)
   2 H2O + Asparaginyl-Phenylalanyl-Aspartate => asparagine + aspartate + phenylalanine  (cytosol) Closed in the default model.

35. Metabolism (Formation/Degradation) of AsnPheCys (MAR11012)
   2 H2O + Asparaginyl-Phenylalanyl-Cysteine => asparagine + cysteine + phenylalanine  (cytosol) Closed in the default model.

36. Metabolism (Formation/Degradation) of AsntyrGly (MAR11013)
   2 H2O + Asparaginyl-Tyrosyl-Glycine => asparagine + glycine + tyrosine  (cytosol) Closed in the default model.

37. Metabolism (Formation/Degradation) of AsntyrPhe (MAR11014)
   2 H2O + Asparaginyl-Tyrosyl-Phenylalanine => asparagine + phenylalanine + tyrosine  (cytosol) Closed in the default model.

38. Metabolism (Formation/Degradation) of AsntyrThr (MAR11015)
   2 H2O + Asparaginyl-Tyrosyl-Threonine => asparagine + threonine + tyrosine  (cytosol) Closed in the default model.

39. Metabolism (Formation/Degradation) of AspAlaArg (MAR11016)
   2 H2O + Asparaginyl-Alanyl-Arginine => alanine + arginine + aspartate  (cytosol) Closed in the default model.

40. Metabolism (Formation/Degradation) of AspAsnGlu (MAR11017)
   2 H2O + Aspartyl-Asparaginyl-Glutamate => asparagine + aspartate + glutamate  (cytosol) Closed in the default model.

41. Metabolism (Formation/Degradation) of AspGlu (MAR11018)
   H2O + Aspartyl-Glutamate => aspartate + glutamate  (cytosol) Closed in the default model.

42. Metabolism (Formation/Degradation) of AspGluPro (MAR11019)
   2 H2O + Aspartyl-Glutamyl-Proline => aspartate + glutamate + proline  (cytosol) Closed in the default model.

43. Metabolism (Formation/Degradation) of AspGluTrp (MAR11020)
   2 H2O + Aspartyl-Glutamyl-Tryptophan => aspartate + glutamate + tryptophan  (cytosol) Closed in the default model.

44. Metabolism (Formation/Degradation) of AspHisCys (MAR11021)
   2 H2O + Aspartyl-Histidyl-Cysteine => aspartate + cysteine + histidine  (cytosol) Closed in the default model.

45. Metabolism (Formation/Degradation) of AspHisPro (MAR11022)
   2 H2O + Aspartyl-Histidyl-Proline => aspartate + histidine + proline  (cytosol) Closed in the default model.

46. Metabolism (Formation/Degradation) of AspLysGlu (MAR11023)
   2 H2O + Aspartyl-Lysyl-Glutamate => aspartate + glutamate + lysine  (cytosol) Closed in the default model.

47. Metabolism (Formation/Degradation) of AspLysHis (MAR11024)
   2 H2O + Aspartyl-Lysyl-Histidine => aspartate + histidine + lysine  (cytosol) Closed in the default model.

48. Metabolism (Formation/Degradation) of AspMetAsp (MAR11025)
   2 H2O + Aspartyl-Methionyl-Aspartate => 2 aspartate + methionine  (cytosol) Closed in the default model.

49. Metabolism (Formation/Degradation) of AspProLys (MAR11026)
   2 H2O + Aspartyl-Prolyl-Lysine => aspartate + lysine + proline  (cytosol) Closed in the default model.

50. Metabolism (Formation/Degradation) of AspValAsn (MAR11027)
   2 H2O + Aspartyl-Valyl-Asparagine => asparagine + aspartate + valine  (cytosol) Closed in the default model.

51. Metabolism (Formation/Degradation) of CysAsnMet (MAR11028)
   2 H2O + Cystyl-Asparaginyl-Methionine => asparagine + cysteine + methionine  (cytosol) Closed in the default model.

52. Metabolism (Formation/Degradation) of CysAspPhe (MAR11029)
   2 H2O + Cystyl-Aspartyl-Phenylalanine => aspartate + cysteine + phenylalanine  (cytosol) Closed in the default model.

53. Metabolism (Formation/Degradation) of CysCys (MAR11030)
   H2O + Cystyl-Cysteine => 2 cysteine  (cytosol) Closed in the default model.

54. Metabolism (Formation/Degradation) of CysGlnMet (MAR11031)
   2 H2O + Cystyl-Glutaminyl-Methionine => cysteine + glutamine + methionine  (cytosol) Closed in the default model.

55. Metabolism (Formation/Degradation) of CysGluHis (MAR11032)
   2 H2O + Cystyl-Glutamyl-Histidine => cysteine + glutamate + histidine  (cytosol) Closed in the default model.

56. Metabolism (Formation/Degradation) of CysGluTrp (MAR11033)
   2 H2O + Cystyl-Glutamyl-Tryptophan => cysteine + glutamate + tryptophan  (cytosol) Closed in the default model.

57. Metabolism (Formation/Degradation) of CysLeuThr (MAR11034)
   2 H2O + Cystyl-Leucyl-Threonine => cysteine + leucine + threonine  (cytosol) Closed in the default model.

58. Metabolism (Formation/Degradation) of CysSerMet (MAR11035)
   2 H2O + Cystyl-Seryl-Methionine => cysteine + methionine + serine  (cytosol) Closed in the default model.

59. Metabolism (Formation/Degradation) of CystyrAsn (MAR11036)
   2 H2O + Cystyl-Tyrosyl-Asparagine => asparagine + cysteine + tyrosine  (cytosol) Closed in the default model.

60. Metabolism (Formation/Degradation) of GlnAsnGln (MAR11037)
   2 H2O + Glutaminyl-Asparaginyl-Glutamine => asparagine + 2 glutamine  (cytosol) Closed in the default model.

61. Metabolism (Formation/Degradation) of GlnHisHis (MAR11038)
   2 H2O + Glutaminyl-Histidyl-Histidine => glutamine + 2 histidine  (cytosol) Closed in the default model.

62. Metabolism (Formation/Degradation) of GlnHisLys (MAR11039)
   2 H2O + Glutaminyl-Histidyl-Lysine => glutamine + histidine + lysine  (cytosol) Closed in the default model.

63. Metabolism (Formation/Degradation) of GlnLysLys (MAR11040)
   2 H2O + Glutaminyl-Lysyl-Lysine => glutamine + 2 lysine  (cytosol) Closed in the default model.

64. Metabolism (Formation/Degradation) of GlnLysTrp (MAR11041)
   2 H2O + Glutaminyl-Lysyl-Tryptophan => glutamine + lysine + tryptophan  (cytosol) Closed in the default model.

65. Metabolism (Formation/Degradation) of GlnProGlu (MAR11042)
   2 H2O + Glutaminyl-Prolyl-Glutamate => glutamate + glutamine + proline  (cytosol) Closed in the default model.

66. Metabolism (Formation/Degradation) of GlnTrpGlu (MAR11043)
   2 H2O + Glutaminyl-Tryptophanyl-Glutamate => glutamate + glutamine + tryptophan  (cytosol) Closed in the default model.

67. Metabolism (Formation/Degradation) of GlntyrLeu (MAR11044)
   2 H2O + Glutaminyl-Tyrosyl-Leucine => glutamine + leucine + tyrosine  (cytosol) Closed in the default model.

68. Metabolism (Formation/Degradation) of GluArgLeu (MAR11045)
   2 H2O + Glutaminyl-Arginyl-Leucine => arginine + glutamate + leucine  (cytosol) Closed in the default model.

69. Metabolism (Formation/Degradation) of GluAsnLeu (MAR11046)
   2 H2O + Glutaminyl-Asparaginyl-Leucine => asparagine + glutamate + leucine  (cytosol) Closed in the default model.

70. Metabolism (Formation/Degradation) of GluGlu (MAR11047)
   H2O + Glutamyl-Glutamate => 2 glutamate  (cytosol) Closed in the default model.

71. Metabolism (Formation/Degradation) of GluIleLys (MAR11048)
   2 H2O + Glutamyl-Isoleucyl-Lysine => glutamate + isoleucine + lysine  (cytosol) Closed in the default model.

72. Metabolism (Formation/Degradation) of GluLeu (MAR11049)
   H2O + Glutamyl-Leucine => glutamate + leucine  (cytosol) Closed in the default model.

73. Metabolism (Formation/Degradation) of GluMet (MAR11050)
   H2O + Glutamyl-Methionine => glutamate + methionine  (cytosol) Closed in the default model.

74. Metabolism (Formation/Degradation) of GluMetHis (MAR11051)
   2 H2O + Glutamyl-Methioninyl-Histidine => glutamate + histidine + methionine  (cytosol) Closed in the default model.

75. Metabolism (Formation/Degradation) of GluThr (MAR11052)
   H2O + Glutamyl-Threonine => glutamate + threonine  (cytosol) Closed in the default model.

76. Metabolism (Formation/Degradation) of GluThrLys (MAR11053)
   2 H2O + Glutamyl-Threonyl-Lysine => glutamate + lysine + threonine  (cytosol) Closed in the default model.

77. Metabolism (Formation/Degradation) of GluTrpAla (MAR11054)
   2 H2O + Glutamyl-Tryptophanyl-Alanine => alanine + glutamate + tryptophan  (cytosol) Closed in the default model.

78. Metabolism (Formation/Degradation) of GlyHisAsn (MAR11055)
   2 H2O + Glycyl-Histidyl-Asparagine => asparagine + glycine + histidine  (cytosol) Closed in the default model.

79. Metabolism (Formation/Degradation) of GlyHisLys (MAR11056)
   2 H2O + Glycyl-Histidyl-Lysine => glycine + histidine + lysine  (cytosol) Closed in the default model.

80. Metabolism (Formation/Degradation) of GlyLysCys (MAR11057)
   2 H2O + Glycyl-Lysyl-Cysteine => cysteine + glycine + lysine  (cytosol) Closed in the default model.

81. Metabolism (Formation/Degradation) of GlyLysPhe (MAR11058)
   2 H2O + Glycyl-Lysyl-Phenylalanine => glycine + lysine + phenylalanine  (cytosol) Closed in the default model.

82. Metabolism (Formation/Degradation) of GlytyrLys (MAR11059)
   2 H2O + Glycyl-Tyrosyl-Lysine => glycine + lysine + tyrosine  (cytosol) Closed in the default model.

83. Metabolism (Formation/Degradation) of GlyValHis (MAR11060)
   2 H2O + Glycyl-Valyl-Histidine => glycine + histidine + valine  (cytosol) Closed in the default model.

84. Metabolism (Formation/Degradation) of HisArgCys (MAR11061)
   2 H2O + Histidyl-Arginyl-Cysteine => arginine + cysteine + histidine  (cytosol) Closed in the default model.

85. Metabolism (Formation/Degradation) of HisArgSer (MAR11062)
   2 H2O + Histidyl-Arginyl-Serine => arginine + histidine + serine  (cytosol) Closed in the default model.

86. Metabolism (Formation/Degradation) of HisAsp (MAR11063)
   H2O + Histidyl-Aspartate => aspartate + histidine  (cytosol) Closed in the default model.

87. Metabolism (Formation/Degradation) of HisCysCys (MAR11064)
   2 H2O + Histidyl-Cystyl-Cysteine => 2 cysteine + histidine  (cytosol) Closed in the default model.

88. Metabolism (Formation/Degradation) of HisGlnAla (MAR11065)
   2 H2O + Histidyl-Glutaminyl-Alanine => alanine + glutamine + histidine  (cytosol) Closed in the default model.

89. Metabolism (Formation/Degradation) of HisGlu (MAR11066)
   H2O + Histidyl-Glutamate => glutamate + histidine  (cytosol) Closed in the default model.

90. Metabolism (Formation/Degradation) of HisGluGln (MAR11067)
   2 H2O + Histidyl-Glutamyl-Glutamine => glutamate + glutamine + histidine  (cytosol) Closed in the default model.

91. Metabolism (Formation/Degradation) of HisGlyLys (MAR11068)
   2 H2O + Histidyl-Lysyl-Lysine => glycine + histidine + lysine  (cytosol) Closed in the default model.

92. Metabolism (Formation/Degradation) of HisHisLys (MAR11069)
   2 H2O + Histidyl-Histidyl-Lysine => 2 histidine + lysine  (cytosol) Closed in the default model.

93. Metabolism (Formation/Degradation) of HisLysAla (MAR11070)
   2 H2O + Histidyl-Lysyl-Alanine => alanine + histidine + lysine  (cytosol) Closed in the default model.

94. Metabolism (Formation/Degradation) of HisLysGlu (MAR11071)
   2 H2O + Histidyl-Lysyl-Glutamate => glutamate + histidine + lysine  (cytosol) Closed in the default model.

95. Metabolism (Formation/Degradation) of HisLysIle (MAR11072)
   2 H2O + Histidyl-Lysyl-Isoleucine => histidine + isoleucine + lysine  (cytosol) Closed in the default model.

96. Metabolism (Formation/Degradation) of HisLysThr (MAR11073)
   2 H2O + Histidyl-Lysyl-Threonine => histidine + lysine + threonine  (cytosol) Closed in the default model.

97. Metabolism (Formation/Degradation) of HisLysVal (MAR11074)
   2 H2O + Histidyl-Lysyl-Valine => histidine + lysine + valine  (cytosol) Closed in the default model.

98. Metabolism (Formation/Degradation) of HisMet (MAR11075)
   H2O + Histidyl-Methionine => histidine + methionine  (cytosol) Closed in the default model.

99. Metabolism (Formation/Degradation) of HisMetGln (MAR11076)
   2 H2O + Histidyl-Methionyl-Glutamine => glutamine + histidine + methionine  (cytosol) Closed in the default model.

100. Metabolism (Formation/Degradation) of HisPheArg (MAR11077)
   2 H2O + Histidyl-Phenylalanyl-Arginine => arginine + histidine + phenylalanine  (cytosol) Closed in the default model.

101. Metabolism (Formation/Degradation) of HisProLys (MAR11078)
   2 H2O + Histidyl-Prolyl-Lysine => histidine + lysine + proline  (cytosol) Closed in the default model.

102. Metabolism (Formation/Degradation) of HisTrpHis (MAR11079)
   2 H2O + Histidyl-Tryptophanyl-Histidine => 2 histidine + tryptophan  (cytosol) Closed in the default model.

103. Metabolism (Formation/Degradation) of IleArgIle (MAR11080)
   2 H2O + Isoleucyl-Arginyl-Isoleucine => arginine + 2 isoleucine  (cytosol) Closed in the default model.

104. Metabolism (Formation/Degradation) of IleAsnHis (MAR11081)
   2 H2O + Isoleucyl-Asparaginyl-Histidine => asparagine + histidine + isoleucine  (cytosol) Closed in the default model.

105. Metabolism (Formation/Degradation) of IleAsp (MAR11082)
   H2O + Isolecyl-Aspartate => aspartate + isoleucine  (cytosol) Closed in the default model.

106. Metabolism (Formation/Degradation) of IleGlnGlu (MAR11083)
   2 H2O + Isolecyl-Glutaminyl-Glutamate => glutamate + glutamine + isoleucine  (cytosol) Closed in the default model.

107. Metabolism (Formation/Degradation) of IleGlyArg (MAR11084)
   2 H2O + Isolecyl-Glycyl-Arginine => arginine + glycine + isoleucine  (cytosol) Closed in the default model.

108. Metabolism (Formation/Degradation) of IleProLys (MAR11085)
   2 H2O + Isolecyl-Prolyl-Lysine => isoleucine + lysine + proline  (cytosol) Closed in the default model.

109. Metabolism (Formation/Degradation) of IleSerArg (MAR11086)
   2 H2O + Isolecyl-Seryl-Arginine => arginine + isoleucine + serine  (cytosol) Closed in the default model.

110. Metabolism (Formation/Degradation) of IleTrptyr (MAR11087)
   2 H2O + Isolecyl-Tryptophanyl-Tyrosine => isoleucine + tryptophan + tyrosine  (cytosol) Closed in the default model.

111. Metabolism (Formation/Degradation) of LeuAlaArg (MAR11088)
   2 H2O + Leucyl-Alanyl-Arginine => alanine + arginine + leucine  (cytosol) Closed in the default model.

112. Metabolism (Formation/Degradation) of LeuAsnAsp (MAR11089)
   2 H2O + Leucyl-Asparaginyl-Aspartate => asparagine + aspartate + leucine  (cytosol) Closed in the default model.

113. Metabolism (Formation/Degradation) of LeuAspLys (MAR11090)
   2 H2O + Leucyl-Aspartyl-Lysine => aspartate + leucine + lysine  (cytosol) Closed in the default model.

114. Metabolism (Formation/Degradation) of LeuLeuTrp (MAR11091)
   2 H2O + Leucyl-Leucyl-Tryptophan => 2 leucine + tryptophan  (cytosol) Closed in the default model.

115. Metabolism (Formation/Degradation) of LeuPro (MAR11092)
   H2O + Leucyl-Proline => leucine + proline  (cytosol) Closed in the default model.

116. Metabolism (Formation/Degradation) of LeuProArg (MAR11093)
   2 H2O + Leucyl-Prolyl-Arginine => arginine + leucine + proline  (cytosol) Closed in the default model.

117. Metabolism (Formation/Degradation) of LeuSerTrp (MAR11094)
   2 H2O + Leucyl-Seryl-Tryptophan => leucine + serine + tryptophan  (cytosol) Closed in the default model.

118. Metabolism (Formation/Degradation) of LeuTrp (MAR11095)
   H2O + Leucyl-Tryptophan => leucine + tryptophan  (cytosol) Closed in the default model.

119. Metabolism (Formation/Degradation) of LeuTrpArg (MAR11096)
   2 H2O + Leucyl-Tryptophanyl-Arginine => arginine + leucine + tryptophan  (cytosol) Closed in the default model.

120. Metabolism (Formation/Degradation) of Leutyrtyr (MAR11097)
   2 H2O + Leucyl-Tyrosyl-Tyrosine => leucine + 2 tyrosine  (cytosol) Closed in the default model.

121. Metabolism (Formation/Degradation) of LeuVal (MAR11098)
   H2O + Leucyl-Valine => leucine + valine  (cytosol) Closed in the default model.

122. Metabolism (Formation/Degradation) of LysArgLeu (MAR11099)
   H+ + 2 H2O + Lysyl-Arginyl-Leucine => arginine + leucine + lysine  (cytosol) Closed in the default model.

123. Metabolism (Formation/Degradation) of LysCysHis (MAR11100)
   2 H2O + Lysyl-Cysteinyl-Histidine => cysteine + histidine + lysine  (cytosol) Closed in the default model.